One subsystem of AGORA2 Klebsiella pneumoniae subsp pneumoniae KPNIH5, a genome-scale metabolic model of Klebsiella pneumoniae subsp pneumoniae KPNIH5, version 2.01: 7 reactions and 10 genes.
Reactions are grouped by the subsystem they have in other AGORA2 strains.

- D-arabino-6-Phospho-hex-3-ulose <=> D-Fructose 6-phosphate in the cytoplasm. 6-phospho-3-hexuloisomerase (EC 5.3.1.27), encoded by WP_002891476.1 or KPNIH5_RS02195 or WP_002922139.1 or WP_002914200.1 or WP_002923185.1 or KPNIH5_RS08550.
- formaldehyde + H2O + NAD+ => Formate + 2 H+ + NADH in the cytoplasm. aldehyde dehydrogenase (formaldehyde, NAD) (EC 1.2.1.46), no gene assigned.
- Formylmethanofuran + H2O <=> Formate + Methanofuran in the cytoplasm. Formylmethanofurate Hydrolase, encoded by WP_004152693.1.
- alpha,beta-Dihydroxyethyl-ThDP + formaldehyde <=> glycerone + H+ + Thiamine diphosphate in the cytoplasm. alpha,beta-Dihydroxyethyl-TPP:formaldehyde glycolaldehydetransferase, encoded by WP_002891360.1.
- formaldehyde + D-xylulose 5-phosphate(2-) <=> glycerone + Glyceraldehyde 3-phosphate in the cytoplasm. D-Xylulose-5-phosphate:formaldehyde glycolaldehydetransferase, encoded by WP_002891360.1.
- hydroxymethylglutathione + NAD+ <=> S-formylglutathionate(1-) + H+ + NADH in the cytoplasm. formaldehyde dehydrogenase (EC 1.1.1, 1.1.1.284), encoded by KPNIH5_RS15895.
- S-(hydroxymethyl)glutathione(1-) + NADP+ <=> S-formylglutathionate(1-) + H+ + NADPH in the cytoplasm. S-(hydroxymethyl)glutathione:NADP+ oxidoreductase (EC 1.1.1.284), encoded by WP_004140529.1 or KPNIH5_RS15895.

Subsystem: Methane metabolism